Glyoxylate and dicarboxylate metabolism in Haemophilus influenzae PittGG
Subsystem of 374931.10 (emmamglass/PATHGENN), a genome-scale metabolic model of Haemophilus influenzae PittGG. It holds 9 reactions and 15 genes.
The model file names no subsystems; reactions are grouped by the subsystem or pathway that their identifiers have in BiGG, VMH, KEGG or MetaCyc, so a group may be only a fragment of its pathway.
Identifiers like sage:EN72_04265 are KEGG genes, often of other species, which seem to stand in for this genome's matching genes.

1. Phosphoglycolate Phosphatase, Glyoxysomal (rxn35247_c), EC 3.1.3.18
   2-Phosphoglycolate + H2O → Glycolate + Phosphate  (cytosol)
   Genes: sage:EN72_04265 or hiq:CGSHiGG_06100

2. (S)-2-Hydroxy-Acid Oxidase (rxn34231_c), EC 1.1.3.15
   O2 + Glycolate → H2O2 + Glyoxalate  (cytosol)
   Genes: taa:NMY3_00470

3. 2-Keto-4-Hydroxyglutaric Aldolase (rxn18964_c), EC 4.1.3.16, 4.1.3.42
   4-Hydroxy-2-oxoglutarate ⇌ Pyruvate + Glyoxalate  (cytosol)
   Genes: hin:HI0047 or hiz:R2866_0657

4. Glycolate dehydrogenase (NAD) (rxn34300_c), EC 1.1.1.26, 1.1.1.29, 1.1.99.14
   NAD + Glycolate ⇌ NADH + Glyoxalate + H+  (cytosol)
   Genes: hiq:CGSHiGG_00175

5. Hydroxypyruvate Aldose-Ketose-Isomerase (rxn01015_c), EC 5.3.1.22
   Hydroxypyruvate ⇌ Tartronate semialdehyde  (cytosol)
   Genes: anc:GBB76_08885

6. Formyltetrahydrofolate Hydrolase (rxn32194_c), EC 3.5.1.10
   H2O + 10-Formyltetrahydrofolate ⇌ Formate + H+ + Tetrahydrofolate  (cytosol)
   Genes: hit:NTHI1463

7. Nad+ Oxidoreductase (rxn33328_c), EC 1.17.1.9, 1.2.1.2
   Formate + NAD → NADH + CO2  (cytosol)
   Genes: hiq:CGSHiGG_02500 or tbh:Tbon_13510 or hit:NTHI0007

8. Aminomethyltransferase (rxn19763_c), EC 1.4.4.2, 1.8.1.4, 2.1.2.10
   NAD + Glycine + Tetrahydrofolate ⇌ 5-10-Methylenetetrahydrofolate + NADH + CO2 + NH3  (cytosol)
   Genes: hiq:CGSHiGG_01850 or bsed:DN745_17140 or spho:C3E99_02635

9. CAT (rxn31381_c), EC 1.11.1.21, 1.11.1.6
   2 H2O2 → 2 H2O + O2  (cytosol)
   Genes: hiq:CGSHiGG_08205

Genes: sage:EN72_04265, hiq:CGSHiGG_06100, hiq:CGSHiGG_01850, bsed:DN745_17140, spho:C3E99_02635, hiq:CGSHiGG_02500, tbh:Tbon_13510, hit:NTHI0007, hin:HI0047, hiz:R2866_0657, taa:NMY3_00470, anc:GBB76_08885, hiq:CGSHiGG_00175, hit:NTHI1463, hiq:CGSHiGG_08205